Exchange and demand reactions in an organism or community that the file does not name
Subsystem of Caccosoma_faecigallinarum_corn_gapFilled_adapted (ParkinsonLab/Chicken_microbiome), a genome-scale metabolic model of an organism or community that the file does not name. It holds 129 reactions.

Boundary reactions, extracellular space, both ways: Phosphate; L-Glutamate; Mn2+; Zn2+; L-Lysine; Sulfate; L-Arginine; Choline; Galactose; L-Histidine; L-Proline; Co2+; Xylose; L-Valine; L-Threonine; L-Arabinose; fe3; BIOT; L-Cysteine; Ca2+; Cu2+; Fe2+; K+; Na+; L-Alanine; L-Asparagine; Mg; L-Serine; D-Mannose; Stachyose; Folate; Maltotridecaose-e0; Maltooctaose-e0; Maltohexaose-e0; Maltoundecaose-e0; starch (n=27, 3xalpha1-6, 23xalpha1-4)-e0; starch (n=19, 3xalpha1-6, 15xalpha1-4)-e0; Urea; Cl-; L-Methionine; L-Tryptophan; L-Isoleucine; L-Leucine; L-Phenylalanine; L-Tyrosine; Glycine; Myristic acid; ocdca; Thiamin; Riboflavin; PAN; Sucrose; Glycerol.

Boundary reactions, extracellular space, leaves the system: D-Glucose; Heme; L-Aspartate; L-Glutamine; Ornithine; Putrescine; Maltose; Ni2+; Spermidine; H2S2O3; H+; Uracil; Guanosine; Cd2+; L-Inositol; LACT; Amylotriose; Molybdate; Puromycin; L-Rhamnose; L-Fucose; Hg2+; kdo2-lipid a; Maltotetraose; Pb; D-Arabinose; Maltoheptaose; TRHL; Maltodextrin; GABA; D-Mannitol; beta-Lactose; Lacto-N-biose; H2O; (5beta,7alpha,12alpha)-7,12-dihydroxy-3-oxocholan-24-oate; (3beta,5beta,7alpha,12alpha)-3,7,12-trihydroxycholan-24-oate; NH3; CO2; O2; 5-Methylthio-D-ribose; Acetate; Propionate; (R)-1,2-Propanediol; 1,2-Propanediol; Acetaldehyde; HCN; DMSO; Methyl sulfide; Ethanol; Formaldehyde; D-Glyceraldehyde; H2O2; H2S; H2; indol; Nitrous oxide; NO; Propanal; (CH3)3NO; MTTL; Methane; CO; Methanol; N2; hn; n-Butanol; Acetone; 1,3-Propanediol; Succinate; Undecaprenylphosphate; Glycolaldehyde; Formate; Cholate; XAN.

Boundary reactions, cytosol, leaves the system: p-Cresol; Biomass.